One subsystem of gapseq_com (YunliEricHsieh/IMIC), a genome-scale metabolic model of an organism or community that the file does not name: 3 reactions and 3 genes.
The model file names no subsystems; reactions are grouped by the subsystem or pathway that their identifiers have in BiGG, VMH, KEGG or MetaCyc, so a group may be only a fragment of its pathway.

reaction | equation | compartment | EC | gene rule | PMID
O-acetyl-L-homoserine:methanethiol 3-amino-3-carboxypropyltransferase | MTTL-c0 + O-Acetyl-L-homoserine-c0 => H+-c0 + Acetate-c0 + L-Methionine-c0 | c 8 | - | HLX50_22350 | -
O-acetyl-L-homoserine:hydrogen sulfide S-(3-amino-3-carboxypropyl)transferase | H2S-c0 + O-Acetyl-L-homoserine-c0 => Homocysteine-c0 + Acetate-c0 | c 8 | - | HLX50_06850 | -
O3-acetyl-L-serine:thiosulfate 2-amino-2-carboxyethyltransferase (reducing, L-cysteine-forming) | H2S2O3-c0 + O-Acetyl-L-serine-c0 + trdrd-c0 => H+-c0 + Acetate-c0 + Sulfite-c0 + trdox-c0 + L-Cysteine-c0 | c 8 | - | HLX50_07270 | -

Subsystem: L-homocysteine biosynthesis